Cysteine and methionine metabolism in Bartonella australis (strain Aust/NH1)
Subsystem of Path2Models BMID000000142495, a genome-scale metabolic model of Bartonella australis (strain Aust/NH1). It holds 9 reactions and 6 genes.
The model assigns no subsystems; reactions are grouped by the KEGG pathway of their KEGG reaction, so a group may be only a fragment of its pathway. Arrows are two-way because the pipeline did not curate directions.

1. ATP:L-aspartate 4-phosphotransferase (MNXR861_i), EC 2.7.2.4
   ATP + L-aspartate(1-) <-> 4-phosphonato-L-aspartic acid(2-) + ADP  (intracellular)
   Genes: BAnh1_03320
   KEGG R00480

2. L-Aspartate-4-semialdehyde:NADP+ oxidoreductase (phosphorylating) (MNXR832_i), EC 1.2.1.11
   H(+) + 4-phosphonato-L-aspartic acid(2-) + NADPH <-> L-aspartate 4-semialdehyde + NADP(+) + phosphate  (intracellular)
   Genes: BAnh1_10130
   KEGG R02291

3. ATP:L-methionine S-adenosyltransferase (MNXR3487_i), EC 2.5.1.6
   H2O + ATP + L-methionine zwitterion <-> diphosphate(3-) + S-adenosyl-L-methionine + phosphate  (intracellular)
   Genes: BAnh1_01490
   KEGG R00177

4. S-Adenosyl-L-homocysteine hydrolase (MNXR578_i), EC 3.3.1.1
   S-adenosyl-L-homocysteine + H2O <-> homocysteine zwitterion + adenosine  (intracellular)
   Genes: BAnh1_00280
   KEGG R00192

5. L-Serine hydro-lyase (MNXR4815_i), EC 4.3.1.17
   2-aminoacrylic acid + H2O <-> L-serine  (intracellular)
   Genes: BAnh1_05330
   KEGG R00590

6. L-cysteate:2-oxoglutarate aminotransferase (MNXR31786_i), EC 2.6.1.1
   2-oxoglutarate + L-cysteate(1-) <-> 3-sulfonatopyruvate(2-) + L-glutamate  (intracellular)
   Genes: BAnh1_08680
   KEGG R02433

7. 3-sulfino-L-alanine:2-oxoglutarate aminotransferase (MNXR54915_i), EC 2.6.1.-, 2.6.1.1
   2-oxoglutarate + 3-sulfino-L-alanine <-> 3-sulfinyl-pyruvate + L-glutamate  (intracellular)
   Genes: BAnh1_08680
   KEGG R02619

8. L-Cysteine:2-oxoglutarate aminotransferase (MNXR30967_i), EC 2.6.1.1, 2.6.1.3
   2-oxoglutarate + L-cysteine zwitterion <-> 3-mercaptopyruvate + L-glutamate  (intracellular)
   Genes: BAnh1_08680
   KEGG R00895

9. L-cysteine:2-oxoglutarate aminotransferase (MNXR1357_i), EC 2.6.1.1
   2-oxoglutarate + L-cysteine zwitterion <-> 3-mercaptopyruvate + glutamate(1-)  (intracellular)
   Genes: BAnh1_08680
   KEGG R00896